Probable phospholipid-transporting ATPase ID (gene ATP8B2, UniProt P98198, HMDBP07299, locus 1q21.3); also called ATPase class I type 8B member 2 (part 10 of 22)

Organism: Homo sapiens

Associated metabolites:
PC(22:6(4Z,7Z,10Z,13Z,16Z,19Z)/22:6(5Z,7Z,10Z,13Z,16Z,19Z)-OH(4)); PC(22:6(4Z,7Z,10Z,13Z,16Z,19Z)/22:6(5Z,8E,10Z,13Z,15E,19Z)-2OH(7S, 17S)); PC(22:6(4Z,7Z,10Z,13Z,16Z,19Z)/5-iso PGF2VI); PC(22:6(4Z,7Z,10Z,13Z,16Z,19Z)/6 keto-PGF1alpha); PC(22:6(4Z,7Z,10Z,13Z,16Z,19Z)/LTE4); PC(22:6(4Z,7Z,10Z,13Z,16Z,19Z)/PGD1); PC(22:6(4Z,7Z,10Z,13Z,16Z,19Z)/PGD2); PC(22:6(4Z,7Z,10Z,13Z,16Z,19Z)/PGE1); PC(22:6(4Z,7Z,10Z,13Z,16Z,19Z)/PGE2); PC(22:6(4Z,7Z,10Z,13Z,16Z,19Z)/PGF1alpha); PC(22:6(4Z,7Z,10Z,13Z,16Z,19Z)/PGF2alpha); PC(22:6(4Z,7Z,10Z,13Z,16Z,19Z)/PGJ2); PC(22:6(4Z,7Z,10Z,13Z,16Z,19Z)/TXB2); PC(22:6(4Z,7Z,11E,13Z,15E,19Z)-2OH(10S,17)/14:0); PC(22:6(4Z,7Z,11E,13Z,15E,19Z)-2OH(10S,17)/14:1(9Z)); PC(22:6(4Z,7Z,11E,13Z,15E,19Z)-2OH(10S,17)/15:0); PC(22:6(4Z,7Z,11E,13Z,15E,19Z)-2OH(10S,17)/16:0); PC(22:6(4Z,7Z,11E,13Z,15E,19Z)-2OH(10S,17)/16:1(9Z)); PC(22:6(4Z,7Z,11E,13Z,15E,19Z)-2OH(10S,17)/17:0); PC(22:6(4Z,7Z,11E,13Z,15E,19Z)-2OH(10S,17)/18:0); PC(22:6(4Z,7Z,11E,13Z,15E,19Z)-2OH(10S,17)/18:1(11Z)); PC(22:6(4Z,7Z,11E,13Z,15E,19Z)-2OH(10S,17)/18:1(9Z)); PC(22:6(4Z,7Z,11E,13Z,15E,19Z)-2OH(10S,17)/18:2(9Z,12Z)); PC(22:6(4Z,7Z,11E,13Z,15E,19Z)-2OH(10S,17)/18:3(6Z,9Z,12Z)); PC(22:6(4Z,7Z,11E,13Z,15E,19Z)-2OH(10S,17)/18:3(9Z,12Z,15Z)); PC(22:6(4Z,7Z,11E,13Z,15E,19Z)-2OH(10S,17)/18:4(6Z,9Z,12Z,15Z)); PC(22:6(4Z,7Z,11E,13Z,15E,19Z)-2OH(10S,17)/20:0); PC(22:6(4Z,7Z,11E,13Z,15E,19Z)-2OH(10S,17)/20:1(11Z)); PC(22:6(4Z,7Z,11E,13Z,15E,19Z)-2OH(10S,17)/20:2(11Z,14Z)); PC(22:6(4Z,7Z,11E,13Z,15E,19Z)-2OH(10S,17)/20:3(5Z,8Z,11Z)); PC(22:6(4Z,7Z,11E,13Z,15E,19Z)-2OH(10S,17)/20:3(8Z,11Z,14Z)); PC(22:6(4Z,7Z,11E,13Z,15E,19Z)-2OH(10S,17)/20:4(5Z,8Z,11Z,14Z)); PC(22:6(4Z,7Z,11E,13Z,15E,19Z)-2OH(10S,17)/20:4(8Z,11Z,14Z,17Z)); PC(22:6(4Z,7Z,11E,13Z,15E,19Z)-2OH(10S,17)/20:5(5Z,8Z,11Z,14Z,17Z)); PC(22:6(4Z,7Z,11E,13Z,15E,19Z)-2OH(10S,17)/22:0); PC(22:6(4Z,7Z,11E,13Z,15E,19Z)-2OH(10S,17)/22:1(13Z)); PC(22:6(4Z,7Z,11E,13Z,15E,19Z)-2OH(10S,17)/22:2(13Z,16Z)); PC(22:6(4Z,7Z,11E,13Z,15E,19Z)-2OH(10S,17)/22:3(10Z,13Z,16Z)); PC(22:6(4Z,7Z,11E,13Z,15E,19Z)-2OH(10S,17)/22:4(7Z,10Z,13Z,16Z)); PC(22:6(4Z,7Z,11E,13Z,15E,19Z)-2OH(10S,17)/22:5(4Z,7Z,10Z,13Z,16Z)); PC(22:6(4Z,7Z,11E,13Z,15E,19Z)-2OH(10S,17)/22:5(7Z,10Z,13Z,16Z,19Z)); PC(22:6(4Z,7Z,11E,13Z,15E,19Z)-2OH(10S,17)/22:6(4Z,7Z,10Z,13Z,16Z,19Z)); PC(22:6(4Z,7Z,11E,13Z,15E,19Z)-2OH(10S,17)/24:0); PC(22:6(4Z,7Z,11E,13Z,15E,19Z)-2OH(10S,17)/24:1(15Z)); PC(22:6(4Z,7Z,11E,13Z,15E,19Z)-2OH(10S,17)/2:0); PC(22:6(4Z,7Z,11E,13Z,15E,19Z)-2OH(10S,17)/DiMe(11,3)); PC(22:6(4Z,7Z,11E,13Z,15E,19Z)-2OH(10S,17)/DiMe(11,5)); PC(22:6(4Z,7Z,11E,13Z,15E,19Z)-2OH(10S,17)/DiMe(13,5)); PC(22:6(4Z,7Z,11E,13Z,15E,19Z)-2OH(10S,17)/DiMe(9,3)); PC(22:6(4Z,7Z,11E,13Z,15E,19Z)-2OH(10S,17)/DiMe(9,5)); PC(22:6(4Z,7Z,11E,13Z,15E,19Z)-2OH(10S,17)/P-16:0); PC(22:6(4Z,7Z,11E,13Z,15E,19Z)-2OH(10S,17)/P-18:0); PC(22:6(4Z,7Z,11E,13Z,15E,19Z)-2OH(10S,17)/P-18:1(11Z)); PC(22:6(4Z,7Z,11E,13Z,15E,19Z)-2OH(10S,17)/P-18:1(9Z)); PC(22:6(4Z,8Z,10Z,13Z,16Z,19Z)-OH(7)/14:0); PC(22:6(4Z,8Z,10Z,13Z,16Z,19Z)-OH(7)/14:1(9Z)); PC(22:6(4Z,8Z,10Z,13Z,16Z,19Z)-OH(7)/15:0); PC(22:6(4Z,8Z,10Z,13Z,16Z,19Z)-OH(7)/16:0); PC(22:6(4Z,8Z,10Z,13Z,16Z,19Z)-OH(7)/16:1(9Z)); PC(22:6(4Z,8Z,10Z,13Z,16Z,19Z)-OH(7)/17:0); PC(22:6(4Z,8Z,10Z,13Z,16Z,19Z)-OH(7)/18:0); PC(22:6(4Z,8Z,10Z,13Z,16Z,19Z)-OH(7)/18:1(11Z)); PC(22:6(4Z,8Z,10Z,13Z,16Z,19Z)-OH(7)/18:1(9Z)); PC(22:6(4Z,8Z,10Z,13Z,16Z,19Z)-OH(7)/18:2(9Z,12Z)); PC(22:6(4Z,8Z,10Z,13Z,16Z,19Z)-OH(7)/18:3(6Z,9Z,12Z)); PC(22:6(4Z,8Z,10Z,13Z,16Z,19Z)-OH(7)/18:3(9Z,12Z,15Z)); PC(22:6(4Z,8Z,10Z,13Z,16Z,19Z)-OH(7)/18:4(6Z,9Z,12Z,15Z)); PC(22:6(4Z,8Z,10Z,13Z,16Z,19Z)-OH(7)/20:0); PC(22:6(4Z,8Z,10Z,13Z,16Z,19Z)-OH(7)/20:1(11Z)); PC(22:6(4Z,8Z,10Z,13Z,16Z,19Z)-OH(7)/20:2(11Z,14Z)); PC(22:6(4Z,8Z,10Z,13Z,16Z,19Z)-OH(7)/20:3(5Z,8Z,11Z)); PC(22:6(4Z,8Z,10Z,13Z,16Z,19Z)-OH(7)/20:3(8Z,11Z,14Z)); PC(22:6(4Z,8Z,10Z,13Z,16Z,19Z)-OH(7)/20:4(5Z,8Z,11Z,14Z)); PC(22:6(4Z,8Z,10Z,13Z,16Z,19Z)-OH(7)/20:4(8Z,11Z,14Z,17Z)); PC(22:6(4Z,8Z,10Z,13Z,16Z,19Z)-OH(7)/20:5(5Z,8Z,11Z,14Z,17Z)); PC(22:6(4Z,8Z,10Z,13Z,16Z,19Z)-OH(7)/22:0); PC(22:6(4Z,8Z,10Z,13Z,16Z,19Z)-OH(7)/22:1(13Z)); PC(22:6(4Z,8Z,10Z,13Z,16Z,19Z)-OH(7)/22:2(13Z,16Z)); PC(22:6(4Z,8Z,10Z,13Z,16Z,19Z)-OH(7)/22:3(10Z,13Z,16Z)); PC(22:6(4Z,8Z,10Z,13Z,16Z,19Z)-OH(7)/22:4(7Z,10Z,13Z,16Z)); PC(22:6(4Z,8Z,10Z,13Z,16Z,19Z)-OH(7)/22:5(4Z,7Z,10Z,13Z,16Z)); PC(22:6(4Z,8Z,10Z,13Z,16Z,19Z)-OH(7)/22:5(7Z,10Z,13Z,16Z,19Z)); PC(22:6(4Z,8Z,10Z,13Z,16Z,19Z)-OH(7)/22:6(4Z,7Z,10Z,13Z,16Z,19Z)); PC(22:6(4Z,8Z,10Z,13Z,16Z,19Z)-OH(7)/24:0); PC(22:6(4Z,8Z,10Z,13Z,16Z,19Z)-OH(7)/24:1(15Z)); PC(22:6(4Z,8Z,10Z,13Z,16Z,19Z)-OH(7)/2:0); PC(22:6(4Z,8Z,10Z,13Z,16Z,19Z)-OH(7)/DiMe(11,3)); PC(22:6(4Z,8Z,10Z,13Z,16Z,19Z)-OH(7)/DiMe(11,5)); PC(22:6(4Z,8Z,10Z,13Z,16Z,19Z)-OH(7)/DiMe(13,5)); PC(22:6(4Z,8Z,10Z,13Z,16Z,19Z)-OH(7)/DiMe(9,3)); PC(22:6(4Z,8Z,10Z,13Z,16Z,19Z)-OH(7)/DiMe(9,5)); PC(22:6(4Z,8Z,10Z,13Z,16Z,19Z)-OH(7)/P-16:0); PC(22:6(4Z,8Z,10Z,13Z,16Z,19Z)-OH(7)/P-18:0); PC(22:6(4Z,8Z,10Z,13Z,16Z,19Z)-OH(7)/P-18:1(11Z)); PC(22:6(4Z,8Z,10Z,13Z,16Z,19Z)-OH(7)/P-18:1(9Z)); PC(22:6(5Z,7Z,10Z,13Z,16Z,19Z)-OH(4)/14:0); PC(22:6(5Z,7Z,10Z,13Z,16Z,19Z)-OH(4)/14:1(9Z)); PC(22:6(5Z,7Z,10Z,13Z,16Z,19Z)-OH(4)/15:0); PC(22:6(5Z,7Z,10Z,13Z,16Z,19Z)-OH(4)/16:0); PC(22:6(5Z,7Z,10Z,13Z,16Z,19Z)-OH(4)/16:1(9Z)); PC(22:6(5Z,7Z,10Z,13Z,16Z,19Z)-OH(4)/17:0); PC(22:6(5Z,7Z,10Z,13Z,16Z,19Z)-OH(4)/18:0); PC(22:6(5Z,7Z,10Z,13Z,16Z,19Z)-OH(4)/18:1(11Z)); PC(22:6(5Z,7Z,10Z,13Z,16Z,19Z)-OH(4)/18:1(9Z)); PC(22:6(5Z,7Z,10Z,13Z,16Z,19Z)-OH(4)/18:2(9Z,12Z)); PC(22:6(5Z,7Z,10Z,13Z,16Z,19Z)-OH(4)/18:3(6Z,9Z,12Z)); PC(22:6(5Z,7Z,10Z,13Z,16Z,19Z)-OH(4)/18:3(9Z,12Z,15Z)); PC(22:6(5Z,7Z,10Z,13Z,16Z,19Z)-OH(4)/18:4(6Z,9Z,12Z,15Z)); PC(22:6(5Z,7Z,10Z,13Z,16Z,19Z)-OH(4)/20:0); PC(22:6(5Z,7Z,10Z,13Z,16Z,19Z)-OH(4)/20:1(11Z)); PC(22:6(5Z,7Z,10Z,13Z,16Z,19Z)-OH(4)/20:2(11Z,14Z)); PC(22:6(5Z,7Z,10Z,13Z,16Z,19Z)-OH(4)/20:3(5Z,8Z,11Z)); PC(22:6(5Z,7Z,10Z,13Z,16Z,19Z)-OH(4)/20:3(8Z,11Z,14Z)); PC(22:6(5Z,7Z,10Z,13Z,16Z,19Z)-OH(4)/20:4(5Z,8Z,11Z,14Z)); PC(22:6(5Z,7Z,10Z,13Z,16Z,19Z)-OH(4)/20:4(8Z,11Z,14Z,17Z)); PC(22:6(5Z,7Z,10Z,13Z,16Z,19Z)-OH(4)/20:5(5Z,8Z,11Z,14Z,17Z)); PC(22:6(5Z,7Z,10Z,13Z,16Z,19Z)-OH(4)/22:0); PC(22:6(5Z,7Z,10Z,13Z,16Z,19Z)-OH(4)/22:1(13Z)); PC(22:6(5Z,7Z,10Z,13Z,16Z,19Z)-OH(4)/22:2(13Z,16Z)); PC(22:6(5Z,7Z,10Z,13Z,16Z,19Z)-OH(4)/22:3(10Z,13Z,16Z)); PC(22:6(5Z,7Z,10Z,13Z,16Z,19Z)-OH(4)/22:4(7Z,10Z,13Z,16Z)); PC(22:6(5Z,7Z,10Z,13Z,16Z,19Z)-OH(4)/22:5(4Z,7Z,10Z,13Z,16Z)); PC(22:6(5Z,7Z,10Z,13Z,16Z,19Z)-OH(4)/22:5(7Z,10Z,13Z,16Z,19Z)); PC(22:6(5Z,7Z,10Z,13Z,16Z,19Z)-OH(4)/22:6(4Z,7Z,10Z,13Z,16Z,19Z)); PC(22:6(5Z,7Z,10Z,13Z,16Z,19Z)-OH(4)/24:0); PC(22:6(5Z,7Z,10Z,13Z,16Z,19Z)-OH(4)/24:1(15Z)); PC(22:6(5Z,7Z,10Z,13Z,16Z,19Z)-OH(4)/2:0); PC(22:6(5Z,7Z,10Z,13Z,16Z,19Z)-OH(4)/DiMe(11,3)); PC(22:6(5Z,7Z,10Z,13Z,16Z,19Z)-OH(4)/DiMe(11,5)); PC(22:6(5Z,7Z,10Z,13Z,16Z,19Z)-OH(4)/DiMe(13,5)); PC(22:6(5Z,7Z,10Z,13Z,16Z,19Z)-OH(4)/DiMe(9,3)); PC(22:6(5Z,7Z,10Z,13Z,16Z,19Z)-OH(4)/DiMe(9,5)); PC(22:6(5Z,7Z,10Z,13Z,16Z,19Z)-OH(4)/P-16:0); PC(22:6(5Z,7Z,10Z,13Z,16Z,19Z)-OH(4)/P-18:0); PC(22:6(5Z,7Z,10Z,13Z,16Z,19Z)-OH(4)/P-18:1(11Z)); PC(22:6(5Z,7Z,10Z,13Z,16Z,19Z)-OH(4)/P-18:1(9Z)); PC(22:6(5Z,8E,10Z,13Z,15E,19Z)-2OH(7S, 17S)/14:0); PC(22:6(5Z,8E,10Z,13Z,15E,19Z)-2OH(7S, 17S)/14:1(9Z)); PC(22:6(5Z,8E,10Z,13Z,15E,19Z)-2OH(7S, 17S)/15:0); PC(22:6(5Z,8E,10Z,13Z,15E,19Z)-2OH(7S, 17S)/16:0); PC(22:6(5Z,8E,10Z,13Z,15E,19Z)-2OH(7S, 17S)/16:1(9Z)); PC(22:6(5Z,8E,10Z,13Z,15E,19Z)-2OH(7S, 17S)/17:0); PC(22:6(5Z,8E,10Z,13Z,15E,19Z)-2OH(7S, 17S)/18:0); PC(22:6(5Z,8E,10Z,13Z,15E,19Z)-2OH(7S, 17S)/18:1(11Z)); PC(22:6(5Z,8E,10Z,13Z,15E,19Z)-2OH(7S, 17S)/18:1(9Z)); PC(22:6(5Z,8E,10Z,13Z,15E,19Z)-2OH(7S, 17S)/18:2(9Z,12Z)); PC(22:6(5Z,8E,10Z,13Z,15E,19Z)-2OH(7S, 17S)/18:3(6Z,9Z,12Z)); PC(22:6(5Z,8E,10Z,13Z,15E,19Z)-2OH(7S, 17S)/18:3(9Z,12Z,15Z)); PC(22:6(5Z,8E,10Z,13Z,15E,19Z)-2OH(7S, 17S)/18:4(6Z,9Z,12Z,15Z)); PC(22:6(5Z,8E,10Z,13Z,15E,19Z)-2OH(7S, 17S)/20:0); PC(22:6(5Z,8E,10Z,13Z,15E,19Z)-2OH(7S, 17S)/20:1(11Z)); PC(22:6(5Z,8E,10Z,13Z,15E,19Z)-2OH(7S, 17S)/20:2(11Z,14Z)); PC(22:6(5Z,8E,10Z,13Z,15E,19Z)-2OH(7S, 17S)/20:3(5Z,8Z,11Z)); PC(22:6(5Z,8E,10Z,13Z,15E,19Z)-2OH(7S, 17S)/20:3(8Z,11Z,14Z)); PC(22:6(5Z,8E,10Z,13Z,15E,19Z)-2OH(7S, 17S)/20:4(5Z,8Z,11Z,14Z)); PC(22:6(5Z,8E,10Z,13Z,15E,19Z)-2OH(7S, 17S)/20:4(8Z,11Z,14Z,17Z)); PC(22:6(5Z,8E,10Z,13Z,15E,19Z)-2OH(7S, 17S)/20:5(5Z,8Z,11Z,14Z,17Z)); PC(22:6(5Z,8E,10Z,13Z,15E,19Z)-2OH(7S, 17S)/22:0); PC(22:6(5Z,8E,10Z,13Z,15E,19Z)-2OH(7S, 17S)/22:1(13Z)); PC(22:6(5Z,8E,10Z,13Z,15E,19Z)-2OH(7S, 17S)/22:2(13Z,16Z)); PC(22:6(5Z,8E,10Z,13Z,15E,19Z)-2OH(7S, 17S)/22:3(10Z,13Z,16Z)); PC(22:6(5Z,8E,10Z,13Z,15E,19Z)-2OH(7S, 17S)/22:4(7Z,10Z,13Z,16Z)); PC(22:6(5Z,8E,10Z,13Z,15E,19Z)-2OH(7S, 17S)/22:5(4Z,7Z,10Z,13Z,16Z)); PC(22:6(5Z,8E,10Z,13Z,15E,19Z)-2OH(7S, 17S)/22:5(7Z,10Z,13Z,16Z,19Z)); PC(22:6(5Z,8E,10Z,13Z,15E,19Z)-2OH(7S, 17S)/22:6(4Z,7Z,10Z,13Z,16Z,19Z)); PC(22:6(5Z,8E,10Z,13Z,15E,19Z)-2OH(7S, 17S)/24:0); PC(22:6(5Z,8E,10Z,13Z,15E,19Z)-2OH(7S, 17S)/24:1(15Z)); PC(22:6(5Z,8E,10Z,13Z,15E,19Z)-2OH(7S, 17S)/2:0); PC(22:6(5Z,8E,10Z,13Z,15E,19Z)-2OH(7S, 17S)/DiMe(11,3)); PC(22:6(5Z,8E,10Z,13Z,15E,19Z)-2OH(7S, 17S)/DiMe(11,5)); PC(22:6(5Z,8E,10Z,13Z,15E,19Z)-2OH(7S, 17S)/DiMe(13,5)); PC(22:6(5Z,8E,10Z,13Z,15E,19Z)-2OH(7S, 17S)/DiMe(9,3)); PC(22:6(5Z,8E,10Z,13Z,15E,19Z)-2OH(7S, 17S)/DiMe(9,5)); PC(22:6(5Z,8E,10Z,13Z,15E,19Z)-2OH(7S, 17S)/P-16:0); PC(22:6(5Z,8E,10Z,13Z,15E,19Z)-2OH(7S, 17S)/P-18:0); PC(22:6(5Z,8E,10Z,13Z,15E,19Z)-2OH(7S, 17S)/P-18:1(11Z)); PC(22:6(5Z,8E,10Z,13Z,15E,19Z)-2OH(7S, 17S)/P-18:1(9Z)); PC(24:0/18:1(12Z)-2OH(9,10)); PC(24:0/18:1(12Z)-O(9S,10R)); PC(24:0/18:1(9Z)-O(12,13)); PC(24:0/18:2(10E,12Z)+=O(9)); PC(24:0/18:2(9Z,11E)+=O(13)); PC(24:0/18:3(10,12,15)-OH(9)); PC(24:0/18:3(9,11,15)-OH(13)); PC(24:0/20:3(5Z,11Z,14Z)-O(8,9)); PC(24:0/20:3(5Z,8Z,11Z)-O(14R,15S)); PC(24:0/20:3(5Z,8Z,14Z)-O(11S,12R)); PC(24:0/20:3(6,8,11)-OH(5)); PC(24:0/20:3(8Z,11Z,14Z)-2OH(5,6)); PC(24:0/20:3(8Z,11Z,14Z)-O(5,6)); PC(24:0/20:4(5E,8Z,12Z,14Z)-OH(11R)); PC(24:0/20:4(5Z,7E,11Z,14Z)-OH(9)); PC(24:0/20:4(5Z,8Z,10E,14Z)-OH(12S)); PC(24:0/20:4(5Z,8Z,11Z,13E)+=O(15)); PC(24:0/20:4(5Z,8Z,11Z,13E)-OH(15S)); PC(24:0/20:4(5Z,8Z,11Z,14Z)-OH(16R)); PC(24:0/20:4(5Z,8Z,11Z,14Z)-OH(17)); PC(24:0/20:4(5Z,8Z,11Z,14Z)-OH(18R)); PC(24:0/20:4(5Z,8Z,11Z,14Z)-OH(19S)); PC(24:0/20:4(5Z,8Z,11Z,14Z)-OH(20)); PC(24:0/20:4(6E,8Z,11Z,13E)-2OH(5S,15S)); PC(24:0/20:4(6E,8Z,11Z,14Z)+=O(5)); PC(24:0/20:4(6E,8Z,11Z,14Z)-OH(5S)); PC(24:0/20:4(6Z,8E,10E,14Z)-2OH(5S,12R)); PC(24:0/20:4(7E,9E,11Z,13E)-3OH(5S,6R,15S)); PC(24:0/20:4(8Z,11Z,14Z,17Z)-2OH(5S,6R)); PC(24:0/20:5(5Z,8Z,10E,14Z,17Z)-OH(12)); PC(24:0/20:5(5Z,8Z,11Z,14Z,16E)-OH(18)); PC(24:0/20:5(5Z,8Z,11Z,14Z,16E)-OH(18R)); PC(24:0/20:5(6E,8Z,11Z,14Z,17Z)-OH(5)); PC(24:0/20:5(7Z,9Z,11E,13E,17Z)-3OH(5,6,15)); PC(24:0/22:5(4Z,7Z,10Z,13Z,19Z)-O(16,17)); PC(24:0/22:6(4Z,7Z,10Z,12E,16Z,19Z)-OH(14)); PC(24:0/22:6(4Z,7Z,10Z,13E,15E,19Z)-OH(17)); PC(24:0/22:6(4Z,7Z,11E,13Z,15E,19Z)-2OH(10S,17)); PC(24:0/22:6(4Z,8Z,10Z,13Z,16Z,19Z)-OH(7)); PC(24:0/22:6(5Z,7Z,10Z,13Z,16Z,19Z)-OH(4)); PC(24:0/22:6(5Z,8E,10Z,13Z,15E,19Z)-2OH(7S, 17S)); PC(24:0/5-iso PGF2VI); PC(24:0/6 keto-PGF1alpha); PC(24:0/LTE4); PC(24:0/PGD1); PC(24:0/PGD2); PC(24:0/PGE1); PC(24:0/PGE2); PC(24:0/PGF1alpha); PC(24:0/PGF2alpha); PC(24:0/PGJ2); PC(24:0/TXB2); PC(24:1(15Z)/18:1(12Z)-2OH(9,10)); PC(24:1(15Z)/18:1(12Z)-O(9S,10R)); PC(24:1(15Z)/18:1(9Z)-O(12,13)); PC(24:1(15Z)/18:2(10E,12Z)+=O(9)); PC(24:1(15Z)/18:2(9Z,11E)+=O(13)); PC(24:1(15Z)/18:3(10,12,15)-OH(9)); PC(24:1(15Z)/18:3(9,11,15)-OH(13)); PC(24:1(15Z)/20:3(5Z,11Z,14Z)-O(8,9)); PC(24:1(15Z)/20:3(5Z,8Z,11Z)-O(14R,15S)); PC(24:1(15Z)/20:3(5Z,8Z,14Z)-O(11S,12R)); PC(24:1(15Z)/20:3(6,8,11)-OH(5)); PC(24:1(15Z)/20:3(8Z,11Z,14Z)-2OH(5,6)); PC(24:1(15Z)/20:3(8Z,11Z,14Z)-O(5,6)); PC(24:1(15Z)/20:4(5E,8Z,12Z,14Z)-OH(11R)); PC(24:1(15Z)/20:4(5Z,7E,11Z,14Z)-OH(9)); PC(24:1(15Z)/20:4(5Z,8Z,10E,14Z)-OH(12S)); PC(24:1(15Z)/20:4(5Z,8Z,11Z,13E)+=O(15)); PC(24:1(15Z)/20:4(5Z,8Z,11Z,13E)-OH(15S)); PC(24:1(15Z)/20:4(5Z,8Z,11Z,14Z)-OH(16R)); PC(24:1(15Z)/20:4(5Z,8Z,11Z,14Z)-OH(17)); PC(24:1(15Z)/20:4(5Z,8Z,11Z,14Z)-OH(18R)); PC(24:1(15Z)/20:4(5Z,8Z,11Z,14Z)-OH(19S)); PC(24:1(15Z)/20:4(5Z,8Z,11Z,14Z)-OH(20)); PC(24:1(15Z)/20:4(6E,8Z,11Z,13E)-2OH(5S,15S)); PC(24:1(15Z)/20:4(6E,8Z,11Z,14Z)+=O(5)); PC(24:1(15Z)/20:4(6E,8Z,11Z,14Z)-OH(5S)); PC(24:1(15Z)/20:4(6Z,8E,10E,14Z)-2OH(5S,12R)); PC(24:1(15Z)/20:4(7E,9E,11Z,13E)-3OH(5S,6R,15S)); PC(24:1(15Z)/20:4(8Z,11Z,14Z,17Z)-2OH(5S,6R)); PC(24:1(15Z)/20:5(5Z,8Z,10E,14Z,17Z)-OH(12)); PC(24:1(15Z)/20:5(5Z,8Z,11Z,14Z,16E)-OH(18)); PC(24:1(15Z)/20:5(5Z,8Z,11Z,14Z,16E)-OH(18R)); PC(24:1(15Z)/20:5(6E,8Z,11Z,14Z,17Z)-OH(5)); PC(24:1(15Z)/20:5(7Z,9Z,11E,13E,17Z)-3OH(5,6,15)); PC(24:1(15Z)/22:5(4Z,7Z,10Z,13Z,19Z)-O(16,17)); PC(24:1(15Z)/22:6(4Z,7Z,10Z,12E,16Z,19Z)-OH(14)); PC(24:1(15Z)/22:6(4Z,7Z,10Z,13E,15E,19Z)-OH(17)); PC(24:1(15Z)/22:6(4Z,7Z,11E,13Z,15E,19Z)-2OH(10S,17)); PC(24:1(15Z)/22:6(4Z,8Z,10Z,13Z,16Z,19Z)-OH(7)); PC(24:1(15Z)/22:6(5Z,7Z,10Z,13Z,16Z,19Z)-OH(4)); PC(24:1(15Z)/22:6(5Z,8E,10Z,13Z,15E,19Z)-2OH(7S, 17S)); PC(24:1(15Z)/5-iso PGF2VI); PC(24:1(15Z)/6 keto-PGF1alpha); PC(24:1(15Z)/LTE4); PC(24:1(15Z)/PGD1); PC(24:1(15Z)/PGD2); PC(24:1(15Z)/PGE1); PC(24:1(15Z)/PGE2); PC(24:1(15Z)/PGF1alpha); PC(24:1(15Z)/PGF2alpha); PC(24:1(15Z)/PGJ2); PC(24:1(15Z)/TXB2); PC(2:0/18:1(12Z)-2OH(9,10)); PC(2:0/18:1(12Z)-O(9S,10R)); PC(2:0/18:1(9Z)-O(12,13)); PC(2:0/18:2(10E,12Z)+=O(9)); PC(2:0/18:2(9Z,11E)+=O(13)); PC(2:0/18:3(10,12,15)-OH(9)); PC(2:0/18:3(9,11,15)-OH(13)); PC(2:0/20:3(5Z,11Z,14Z)-O(8,9)); PC(2:0/20:3(5Z,8Z,11Z)-O(14R,15S)); PC(2:0/20:3(5Z,8Z,14Z)-O(11S,12R)); PC(2:0/20:3(6,8,11)-OH(5)); PC(2:0/20:3(8Z,11Z,14Z)-2OH(5,6)); PC(2:0/20:3(8Z,11Z,14Z)-O(5,6)); PC(2:0/20:4(5E,8Z,12Z,14Z)-OH(11R)); PC(2:0/20:4(5Z,7E,11Z,14Z)-OH(9)); PC(2:0/20:4(5Z,8Z,10E,14Z)-OH(12S)); PC(2:0/20:4(5Z,8Z,11Z,13E)+=O(15)); PC(2:0/20:4(5Z,8Z,11Z,13E)-OH(15S)); PC(2:0/20:4(5Z,8Z,11Z,14Z)-OH(16R)); PC(2:0/20:4(5Z,8Z,11Z,14Z)-OH(17)); PC(2:0/20:4(5Z,8Z,11Z,14Z)-OH(18R)); PC(2:0/20:4(5Z,8Z,11Z,14Z)-OH(19S)); PC(2:0/20:4(5Z,8Z,11Z,14Z)-OH(20)); PC(2:0/20:4(6E,8Z,11Z,13E)-2OH(5S,15S)); PC(2:0/20:4(6E,8Z,11Z,14Z)+=O(5)); PC(2:0/20:4(6E,8Z,11Z,14Z)-OH(5S)); PC(2:0/20:4(6Z,8E,10E,14Z)-2OH(5S,12R)); PC(2:0/20:4(7E,9E,11Z,13E)-3OH(5S,6R,15S)); PC(2:0/20:4(8Z,11Z,14Z,17Z)-2OH(5S,6R)); PC(2:0/20:5(5Z,8Z,10E,14Z,17Z)-OH(12)); PC(2:0/20:5(5Z,8Z,11Z,14Z,16E)-OH(18)); PC(2:0/20:5(5Z,8Z,11Z,14Z,16E)-OH(18R)); PC(2:0/20:5(6E,8Z,11Z,14Z,17Z)-OH(5)); PC(2:0/20:5(7Z,9Z,11E,13E,17Z)-3OH(5,6,15)); PC(2:0/22:5(4Z,7Z,10Z,13Z,19Z)-O(16,17)); PC(2:0/22:6(4Z,7Z,10Z,12E,16Z,19Z)-OH(14)); PC(2:0/22:6(4Z,7Z,10Z,13E,15E,19Z)-OH(17)); PC(2:0/22:6(4Z,7Z,11E,13Z,15E,19Z)-2OH(10S,17)); PC(2:0/22:6(4Z,8Z,10Z,13Z,16Z,19Z)-OH(7)); PC(2:0/22:6(5Z,7Z,10Z,13Z,16Z,19Z)-OH(4)); PC(2:0/22:6(5Z,8E,10Z,13Z,15E,19Z)-2OH(7S, 17S)); PC(2:0/5-iso PGF2VI); PC(2:0/6 keto-PGF1alpha); PC(2:0/LTE4); PC(2:0/PGD1); PC(2:0/PGD2); PC(2:0/PGE1); PC(2:0/PGE2); PC(2:0/PGF1alpha); PC(2:0/PGF2alpha); PC(2:0/PGJ2); PC(2:0/TXB2); PC(5-iso PGF2VI/14:0); PC(5-iso PGF2VI/14:1(9Z)); PC(5-iso PGF2VI/15:0); PC(5-iso PGF2VI/16:0); PC(5-iso PGF2VI/16:1(9Z)); PC(5-iso PGF2VI/17:0); PC(5-iso PGF2VI/18:0); PC(5-iso PGF2VI/18:1(11Z)); PC(5-iso PGF2VI/18:1(9Z)); PC(5-iso PGF2VI/18:2(9Z,12Z)); PC(5-iso PGF2VI/18:3(6Z,9Z,12Z)); PC(5-iso PGF2VI/18:3(9Z,12Z,15Z)); PC(5-iso PGF2VI/18:4(6Z,9Z,12Z,15Z)); PC(5-iso PGF2VI/20:0); PC(5-iso PGF2VI/20:1(11Z)); PC(5-iso PGF2VI/20:2(11Z,14Z)); PC(5-iso PGF2VI/20:3(5Z,8Z,11Z)); PC(5-iso PGF2VI/20:3(8Z,11Z,14Z)); PC(5-iso PGF2VI/20:4(5Z,8Z,11Z,14Z)); PC(5-iso PGF2VI/20:4(8Z,11Z,14Z,17Z)); PC(5-iso PGF2VI/20:5(5Z,8Z,11Z,14Z,17Z)); PC(5-iso PGF2VI/22:0); PC(5-iso PGF2VI/22:1(13Z)); PC(5-iso PGF2VI/22:2(13Z,16Z)); PC(5-iso PGF2VI/22:3(10Z,13Z,16Z)); PC(5-iso PGF2VI/22:4(7Z,10Z,13Z,16Z)); PC(5-iso PGF2VI/22:5(4Z,7Z,10Z,13Z,16Z)); PC(5-iso PGF2VI/22:5(7Z,10Z,13Z,16Z,19Z)); PC(5-iso PGF2VI/22:6(4Z,7Z,10Z,13Z,16Z,19Z)); PC(5-iso PGF2VI/24:0); PC(5-iso PGF2VI/24:1(15Z)); PC(5-iso PGF2VI/2:0); PC(5-iso PGF2VI/DiMe(11,3)); PC(5-iso PGF2VI/DiMe(11,5)); PC(5-iso PGF2VI/DiMe(13,5)); PC(5-iso PGF2VI/DiMe(9,3)); PC(5-iso PGF2VI/DiMe(9,5)); PC(5-iso PGF2VI/P-16:0); PC(5-iso PGF2VI/P-18:0); PC(5-iso PGF2VI/P-18:1(11Z)); PC(5-iso PGF2VI/P-18:1(9Z)); PC(6 keto-PGF1alpha/14:0); PC(6 keto-PGF1alpha/14:1(9Z)); PC(6 keto-PGF1alpha/15:0); PC(6 keto-PGF1alpha/16:0); PC(6 keto-PGF1alpha/16:1(9Z)); PC(6 keto-PGF1alpha/17:0); PC(6 keto-PGF1alpha/18:0); PC(6 keto-PGF1alpha/18:1(11Z)); PC(6 keto-PGF1alpha/18:1(9Z)); PC(6 keto-PGF1alpha/18:2(9Z,12Z)); PC(6 keto-PGF1alpha/18:3(6Z,9Z,12Z)); PC(6 keto-PGF1alpha/18:3(9Z,12Z,15Z)); PC(6 keto-PGF1alpha/18:4(6Z,9Z,12Z,15Z)); PC(6 keto-PGF1alpha/20:0); PC(6 keto-PGF1alpha/20:1(11Z)); PC(6 keto-PGF1alpha/20:2(11Z,14Z)); PC(6 keto-PGF1alpha/20:3(5Z,8Z,11Z)); PC(6 keto-PGF1alpha/20:3(8Z,11Z,14Z)); PC(6 keto-PGF1alpha/20:4(5Z,8Z,11Z,14Z)); PC(6 keto-PGF1alpha/20:4(8Z,11Z,14Z,17Z)); PC(6 keto-PGF1alpha/20:5(5Z,8Z,11Z,14Z,17Z)); PC(6 keto-PGF1alpha/22:0); PC(6 keto-PGF1alpha/22:1(13Z)); PC(6 keto-PGF1alpha/22:2(13Z,16Z)); PC(6 keto-PGF1alpha/22:3(10Z,13Z,16Z)); PC(6 keto-PGF1alpha/22:4(7Z,10Z,13Z,16Z)); PC(6 keto-PGF1alpha/22:5(4Z,7Z,10Z,13Z,16Z)); PC(6 keto-PGF1alpha/22:5(7Z,10Z,13Z,16Z,19Z)); PC(6 keto-PGF1alpha/22:6(4Z,7Z,10Z,13Z,16Z,19Z)); PC(6 keto-PGF1alpha/24:0); PC(6 keto-PGF1alpha/24:1(15Z)); PC(6 keto-PGF1alpha/2:0); PC(6 keto-PGF1alpha/DiMe(11,3)); PC(6 keto-PGF1alpha/DiMe(11,5)); PC(6 keto-PGF1alpha/DiMe(13,5)); PC(6 keto-PGF1alpha/DiMe(9,3)); PC(6 keto-PGF1alpha/DiMe(9,5)); PC(6 keto-PGF1alpha/P-16:0); PC(6 keto-PGF1alpha/P-18:0); PC(6 keto-PGF1alpha/P-18:1(11Z)); PC(6 keto-PGF1alpha/P-18:1(9Z)); PC(6:2(3E,5E)/14:2(11E,13E)); PC(DiMe(11,3)/18:1(12Z)-2OH(9,10)); PC(DiMe(11,3)/18:1(12Z)-O(9S,10R)); PC(DiMe(11,3)/18:1(9Z)-O(12,13)); PC(DiMe(11,3)/18:2(10E,12Z)+=O(9)); PC(DiMe(11,3)/18:2(9Z,11E)+=O(13)); PC(DiMe(11,3)/18:3(10,12,15)-OH(9)); PC(DiMe(11,3)/18:3(9,11,15)-OH(13)); PC(DiMe(11,3)/20:3(5Z,11Z,14Z)-O(8,9)); PC(DiMe(11,3)/20:3(5Z,8Z,11Z)-O(14R,15S)); PC(DiMe(11,3)/20:3(5Z,8Z,14Z)-O(11S,12R)); PC(DiMe(11,3)/20:3(6,8,11)-OH(5)); PC(DiMe(11,3)/20:3(8Z,11Z,14Z)-2OH(5,6)); PC(DiMe(11,3)/20:3(8Z,11Z,14Z)-O(5,6)); PC(DiMe(11,3)/20:4(5E,8Z,12Z,14Z)-OH(11R)); PC(DiMe(11,3)/20:4(5Z,7E,11Z,14Z)-OH(9)); PC(DiMe(11,3)/20:4(5Z,8Z,10E,14Z)-OH(12S)); PC(DiMe(11,3)/20:4(5Z,8Z,11Z,13E)+=O(15)); PC(DiMe(11,3)/20:4(5Z,8Z,11Z,13E)-OH(15S)); PC(DiMe(11,3)/20:4(5Z,8Z,11Z,14Z)-OH(16R)); PC(DiMe(11,3)/20:4(5Z,8Z,11Z,14Z)-OH(17)); PC(DiMe(11,3)/20:4(5Z,8Z,11Z,14Z)-OH(18R)); PC(DiMe(11,3)/20:4(5Z,8Z,11Z,14Z)-OH(19S)); PC(DiMe(11,3)/20:4(5Z,8Z,11Z,14Z)-OH(20)); PC(DiMe(11,3)/20:4(6E,8Z,11Z,13E)-2OH(5S,15S)); PC(DiMe(11,3)/20:4(6E,8Z,11Z,14Z)+=O(5)); PC(DiMe(11,3)/20:4(6E,8Z,11Z,14Z)-OH(5S)); PC(DiMe(11,3)/20:4(6Z,8E,10E,14Z)-2OH(5S,12R)); PC(DiMe(11,3)/20:4(7E,9E,11Z,13E)-3OH(5S,6R,15S)); PC(DiMe(11,3)/20:4(8Z,11Z,14Z,17Z)-2OH(5S,6R)); PC(DiMe(11,3)/20:5(5Z,8Z,10E,14Z,17Z)-OH(12)); PC(DiMe(11,3)/20:5(5Z,8Z,11Z,14Z,16E)-OH(18)); PC(DiMe(11,3)/20:5(5Z,8Z,11Z,14Z,16E)-OH(18R)); PC(DiMe(11,3)/20:5(6E,8Z,11Z,14Z,17Z)-OH(5)); PC(DiMe(11,3)/20:5(7Z,9Z,11E,13E,17Z)-3OH(5,6,15)); PC(DiMe(11,3)/22:5(4Z,7Z,10Z,13Z,19Z)-O(16,17)); PC(DiMe(11,3)/22:6(4Z,7Z,10Z,12E,16Z,19Z)-OH(14)); PC(DiMe(11,3)/22:6(4Z,7Z,10Z,13E,15E,19Z)-OH(17)); PC(DiMe(11,3)/22:6(4Z,7Z,11E,13Z,15E,19Z)-2OH(10S,17)); PC(DiMe(11,3)/22:6(4Z,8Z,10Z,13Z,16Z,19Z)-OH(7)); PC(DiMe(11,3)/22:6(5Z,7Z,10Z,13Z,16Z,19Z)-OH(4)); PC(DiMe(11,3)/22:6(5Z,8E,10Z,13Z,15E,19Z)-2OH(7S, 17S)); PC(DiMe(11,3)/5-iso PGF2VI); PC(DiMe(11,3)/6 keto-PGF1alpha); PC(DiMe(11,3)/DiMe(11,3)); PC(DiMe(11,3)/DiMe(11,5)); PC(DiMe(11,3)/DiMe(13,5)); PC(DiMe(11,3)/DiMe(9,3)); PC(DiMe(11,3)/DiMe(9,5)); PC(DiMe(11,3)/LTE4); PC(DiMe(11,3)/MonoMe(11,3)); PC(DiMe(11,3)/MonoMe(11,5)); PC(DiMe(11,3)/MonoMe(13,5)); PC(DiMe(11,3)/MonoMe(9,5)); PC(DiMe(11,3)/PGD1); PC(DiMe(11,3)/PGD2); PC(DiMe(11,3)/PGE1); PC(DiMe(11,3)/PGE2); PC(DiMe(11,3)/PGF1alpha); PC(DiMe(11,3)/PGF2alpha); PC(DiMe(11,3)/PGJ2); PC(DiMe(11,3)/TXB2); PC(DiMe(11,5)/18:1(12Z)-2OH(9,10)); PC(DiMe(11,5)/18:1(12Z)-O(9S,10R)); PC(DiMe(11,5)/18:1(9Z)-O(12,13)); PC(DiMe(11,5)/18:2(10E,12Z)+=O(9)); PC(DiMe(11,5)/18:2(9Z,11E)+=O(13)); PC(DiMe(11,5)/18:3(10,12,15)-OH(9)); PC(DiMe(11,5)/18:3(9,11,15)-OH(13)); PC(DiMe(11,5)/20:3(5Z,11Z,14Z)-O(8,9)); PC(DiMe(11,5)/20:3(5Z,8Z,11Z)-O(14R,15S)); PC(DiMe(11,5)/20:3(5Z,8Z,14Z)-O(11S,12R)); PC(DiMe(11,5)/20:3(6,8,11)-OH(5)); PC(DiMe(11,5)/20:3(8Z,11Z,14Z)-2OH(5,6)); PC(DiMe(11,5)/20:3(8Z,11Z,14Z)-O(5,6)); PC(DiMe(11,5)/20:4(5E,8Z,12Z,14Z)-OH(11R)); PC(DiMe(11,5)/20:4(5Z,7E,11Z,14Z)-OH(9)); PC(DiMe(11,5)/20:4(5Z,8Z,10E,14Z)-OH(12S)); PC(DiMe(11,5)/20:4(5Z,8Z,11Z,13E)+=O(15)); PC(DiMe(11,5)/20:4(5Z,8Z,11Z,13E)-OH(15S)); PC(DiMe(11,5)/20:4(5Z,8Z,11Z,14Z)-OH(16R)); PC(DiMe(11,5)/20:4(5Z,8Z,11Z,14Z)-OH(17)); PC(DiMe(11,5)/20:4(5Z,8Z,11Z,14Z)-OH(18R)); PC(DiMe(11,5)/20:4(5Z,8Z,11Z,14Z)-OH(19S)); PC(DiMe(11,5)/20:4(5Z,8Z,11Z,14Z)-OH(20)); PC(DiMe(11,5)/20:4(6E,8Z,11Z,13E)-2OH(5S,15S)); PC(DiMe(11,5)/20:4(6E,8Z,11Z,14Z)+=O(5)); PC(DiMe(11,5)/20:4(6E,8Z,11Z,14Z)-OH(5S)); PC(DiMe(11,5)/20:4(6Z,8E,10E,14Z)-2OH(5S,12R)); PC(DiMe(11,5)/20:4(7E,9E,11Z,13E)-3OH(5S,6R,15S)); PC(DiMe(11,5)/20:4(8Z,11Z,14Z,17Z)-2OH(5S,6R)); PC(DiMe(11,5)/20:5(5Z,8Z,10E,14Z,17Z)-OH(12)); PC(DiMe(11,5)/20:5(5Z,8Z,11Z,14Z,16E)-OH(18)); PC(DiMe(11,5)/20:5(5Z,8Z,11Z,14Z,16E)-OH(18R)); PC(DiMe(11,5)/20:5(6E,8Z,11Z,14Z,17Z)-OH(5)); PC(DiMe(11,5)/20:5(7Z,9Z,11E,13E,17Z)-3OH(5,6,15)); PC(DiMe(11,5)/22:5(4Z,7Z,10Z,13Z,19Z)-O(16,17)); PC(DiMe(11,5)/22:6(4Z,7Z,10Z,12E,16Z,19Z)-OH(14)); PC(DiMe(11,5)/22:6(4Z,7Z,10Z,13E,15E,19Z)-OH(17)); PC(DiMe(11,5)/22:6(4Z,7Z,11E,13Z,15E,19Z)-2OH(10S,17)); PC(DiMe(11,5)/22:6(4Z,8Z,10Z,13Z,16Z,19Z)-OH(7)); PC(DiMe(11,5)/22:6(5Z,7Z,10Z,13Z,16Z,19Z)-OH(4)); PC(DiMe(11,5)/22:6(5Z,8E,10Z,13Z,15E,19Z)-2OH(7S, 17S)); PC(DiMe(11,5)/5-iso PGF2VI); PC(DiMe(11,5)/6 keto-PGF1alpha); PC(DiMe(11,5)/DiMe(11,3)); PC(DiMe(11,5)/DiMe(11,5)); PC(DiMe(11,5)/DiMe(13,5)); PC(DiMe(11,5)/DiMe(9,3)); PC(DiMe(11,5)/DiMe(9,5)); PC(DiMe(11,5)/LTE4); PC(DiMe(11,5)/MonoMe(11,3)); PC(DiMe(11,5)/MonoMe(11,5)); PC(DiMe(11,5)/MonoMe(13,5)); PC(DiMe(11,5)/MonoMe(9,5)); PC(DiMe(11,5)/PGD1); PC(DiMe(11,5)/PGD2); PC(DiMe(11,5)/PGE1); PC(DiMe(11,5)/PGE2); PC(DiMe(11,5)/PGF1alpha); PC(DiMe(11,5)/PGF2alpha); PC(DiMe(11,5)/PGJ2); PC(DiMe(11,5)/TXB2); PC(DiMe(13,5)/18:1(12Z)-2OH(9,10)); PC(DiMe(13,5)/18:1(12Z)-O(9S,10R)); PC(DiMe(13,5)/18:1(9Z)-O(12,13)); PC(DiMe(13,5)/18:2(10E,12Z)+=O(9)); PC(DiMe(13,5)/18:2(9Z,11E)+=O(13)); PC(DiMe(13,5)/18:3(10,12,15)-OH(9)); PC(DiMe(13,5)/18:3(9,11,15)-OH(13)); PC(DiMe(13,5)/20:3(5Z,11Z,14Z)-O(8,9)); PC(DiMe(13,5)/20:3(5Z,8Z,11Z)-O(14R,15S)); PC(DiMe(13,5)/20:3(5Z,8Z,14Z)-O(11S,12R)); PC(DiMe(13,5)/20:3(6,8,11)-OH(5)); PC(DiMe(13,5)/20:3(8Z,11Z,14Z)-2OH(5,6)); PC(DiMe(13,5)/20:3(8Z,11Z,14Z)-O(5,6)); PC(DiMe(13,5)/20:4(5E,8Z,12Z,14Z)-OH(11R)); PC(DiMe(13,5)/20:4(5Z,7E,11Z,14Z)-OH(9)); PC(DiMe(13,5)/20:4(5Z,8Z,10E,14Z)-OH(12S)); PC(DiMe(13,5)/20:4(5Z,8Z,11Z,13E)+=O(15)); PC(DiMe(13,5)/20:4(5Z,8Z,11Z,13E)-OH(15S)); PC(DiMe(13,5)/20:4(5Z,8Z,11Z,14Z)-OH(16R)); PC(DiMe(13,5)/20:4(5Z,8Z,11Z,14Z)-OH(17)); PC(DiMe(13,5)/20:4(5Z,8Z,11Z,14Z)-OH(18R)); PC(DiMe(13,5)/20:4(5Z,8Z,11Z,14Z)-OH(19S))